SRR22360833_bin.13 (ParkinsonLab/Chicken_microbiome): (S)-propane-1,2-diol degradation
Organism: an organism or community that the file does not name
17 reactions and 3 genes.

1. Ethanol:NAD+ oxidoreductase (rxn00543_c0), EC 1.1.1.1
   NAD + Ethanol ⇌ H+ + Acetaldehyde + NADH  (cytosol)
   Genes: k141_102808_3246_5852

2. Glycerol:NAD+ oxidoreductase (rxn00763_c0), EC 1.1.1.1
   NAD + Glycerol ⇌ H+ + NADH + D-Glyceraldehyde  (cytosol)
   Genes: k141_102808_3246_5852 or k141_151950_474_1061

3. Retinol:NAD+ oxidoreductase (rxn01530_c0), EC 1.1.1.1
   NAD + Retinol ⇌ H+ + NADH + Retinal  (cytosol)
   Genes: k141_102808_3246_5852

4. Propane-1,3-diol:NAD+ 1-oxidoreductase (rxn01710_c0), EC 1.1.1.1
   H+ + NADH + Propanal ⇌ NAD + Optal  (cytosol)
   Genes: k141_102808_3246_5852 or k141_169840_820_1959

5. Phenylethylalcohol:NAD+ oxidoreductase (rxn01902_c0), EC 1.1.1.1
   NAD + 2-phenylethanol ⇌ H+ + NADH + alpha-Tolualdehyde  (cytosol)
   Genes: k141_102808_3246_5852

6. 4-Hydroxyphenylethanol:NAD+ oxidoreductase (rxn02996_c0), EC 1.1.1.1
   NAD + Tyrosol ⇌ H+ + NADH + 4-Hydroxyphenylacetaldehyde  (cytosol)
   Genes: k141_102808_3246_5852

7. rxn03282 (rxn03282_c0), EC 1.1.1.1
   NAD + 5beta-Cholestane-3alpha,7alpha,26-triol ⇌ H+ + NADH + 3alpha,7alpha-Dihydroxy-5beta-cholestan-26-al  (cytosol)
   Genes: k141_102808_3246_5852

8. 3,4-Dihydroxyphenylethyleneglycol:NAD+ oxidoreductase (rxn03333_c0), EC 1.1.1.1
   NAD + 3,4-Dihydroxyphenylethyleneglycol ⇌ H+ + NADH + 3,4-Dihydroxymandelaldehyde  (cytosol)
   Genes: k141_102808_3246_5852

9. 3-Methylbutanol:NAD(P) oxidoreductase (rxn03955_c0), EC 1.1.1.1
   NAD + Isoamyl alcohol ⇌ H+ + NADH + 3-Methylbutanal  (cytosol)
   Genes: k141_102808_3246_5852

10. 1-hydroxymethylnaphthalene:NAD+ oxidoreductase (rxn04726_c0), EC 1.1.1.1
   NAD + 1-Naphthalenemethanol ⇌ H+ + NADH + 1-Naphthaldehyde  (cytosol)
   Genes: k141_102808_3246_5852

11. (2-naphthyl)methanol:NAD+ oxidoreductase (rxn04736_c0), EC 1.1.1.1
   NAD + (2-Naphthyl)methanol ⇌ H+ + NADH + 2-Naphthaldehyde  (cytosol)
   Genes: k141_102808_3246_5852

12. Trichloroethanol:NAD+ oxidoreductase (rxn04908_c0), EC 1.1.1.1
   H+ + NADH + Chloral hydrate → H2O + NAD + Trichloroethanol  (cytosol)
   Genes: k141_102808_3246_5852

13. alcophosphamide:NAD+ oxidoreductase (rxn11809_c0), EC 1.1.1.1
   H+ + NADH + Aldophosphamide ⇌ NAD + Alcophosphamide  (cytosol)
   Genes: k141_102808_3246_5852

14. 2-phenyl-1,3-propanediol monocarbamate:NAD+ oxidoreductase (rxn11834_c0), EC 1.1.1.1
   NAD + 2-Phenyl-1,3-propanediol monocarbamate ⇌ H+ + NADH + 3-Carbamoyl-2-phenylpropionaldehyde  (cytosol)
   Genes: k141_102808_3246_5852

15. 4-hydroxy-5-phenyltetrahydro-1,3-oxazin-2-one:NAD+ oxidoreductase (rxn11838_c0), EC 1.1.1.1
   NAD + 4-Hydroxy-5-phenyltetrahydro-1,3-oxazin-2-one ⇌ H+ + NADH + 5-Phenyl-1,3-oxazinane-2,4-dione  (cytosol)
   Genes: k141_102808_3246_5852

16. trans-3-Chloro-2-propene-1-ol:NAD+ oxidoreductase (rxn14054_c0), EC 1.1.1.1
   NAD + trans-3-Chloro-2-propene-1-ol ⇌ H+ + NADH + 3-Chloroallyl aldehyde  (cytosol)
   Genes: k141_102808_3246_5852

17. cis-3-Chloro-2-propene-1-ol:NAD+ oxidoreductase (rxn14089_c0), EC 1.1.1.1
   NAD + cis-3-Chloro-2-propene-1-ol ⇌ H+ + NADH + cis-3-Chloroallyl aldehyde  (cytosol)
   Genes: k141_102808_3246_5852